Inositol phosphate metabolism in Escherichia coli DEC14C
Subsystem of AGORA2 Escherichia coli DEC14C, a genome-scale metabolic model of Escherichia coli DEC14C, version 2.01. It holds 11 reactions and 10 genes.

1. 1-Phosphatidyl-1D-Myo-Inositol-3, 4-Bisphosphate 4-Phosphohydrolase (HMR_6549), EC 3.1.3.66
   H2O + 1-phosphatidyl-1D-myo-inositol 3,4-bisphosphate(5-) → 1-phosphatidyl-1D-myo-inositol 3-phosphate(3-) + phosphate  (cytosol)
   Genes: BD97_RS00810
   Rhea 17196; KEGG R07299

2. Inositol-1, 4, 5-Trisphosphate 3-Kinase (MI145PK)
   ATP + 1D-myo-inositol 1,4,5-trisphosphate(6-) → ADP + H+ + 1D-myo-inositol 1,3,4,5-tetrakisphosphate(8-)  (cytosol)
   Genes: BD97_RS17810 or WP_000570540.1
   MetaNetX MNXR101564

3. Inositol-1, 3, 4, 5-Trisphosphate 5-Phosphatase (MI1345PP)
   H2O + 1D-myo-inositol 1,3,4,5-tetrakisphosphate(8-) → 1D-myo-inositol 1,3,4-trisphosphate(6-) + phosphate  (cytosol)
   Genes: WP_000589423.1
   MetaNetX MNXR100889

4. Inositol-1, 4, 5-Trisphosphate 5-Phosphatase (MI145PP)
   H2O + 1D-myo-inositol 1,4,5-trisphosphate(6-) → (1R,2R,3R,4R,5R,6S)-2,3,5,6-tetrahydroxy-4-(phosphonatooxy)cyclohexyl phosphate + phosphate  (cytosol)
   Genes: WP_000589423.1
   MetaNetX MNXR101565

5. Myo-Inositol 1-Phosphatase (MI1PP), EC 3.1.3.25
   H2O + 1D-myo-inositol 1-phosphate(2-) → myo-inositol + phosphate  (cytosol)
   Genes: BD97_RS09905
   Rhea 27673; KEGG R01185; MetaNetX MNXR101570

6. Inositol-3, 4-Bisphosphate 4-Phosphatase (MI34PP), EC 3.1.3.66
   H2O + 1D-myo-Inositol 3,4-bisphosphate → 1D-myo-inositol 3-phosphate(2-) + phosphate  (cytosol)
   Genes: BD97_RS00810
   MetaNetX MNXR100776

7. Myo-Inositol 3-Phosphatase (MI3PP), EC 3.1.3.25
   H2O + 1D-myo-inositol 3-phosphate(2-) → myo-inositol + phosphate  (cytosol)
   Genes: BD97_RS09905
   Rhea 30742; KEGG R01187; MetaNetX MNXR101574

8. Myo-Inositol 4-Phosphatase (MI4PP), EC 3.1.3.25
   H2O + 1D-myo-inositol 4-phosphate(2-) → myo-inositol + phosphate  (cytosol)
   Genes: BD97_RS09905
   Rhea 30738; KEGG R01186; MetaNetX MNXR101579

9. myo-Inositol-hexakisphosphate 6-phosphohydrolase (MINOHPPH)
   H2O + myo-inositol hexakisphosphate(12-) ⇌ myo-inositol 1,3,4,5,6-pentakisphosphate(10-) + phosphate  (cytosol)
   Genes: WP_001132955.1 or BD97_RS00115

10. Phosphatidylinositol-3,4,5-trisphosphate 3-phosphohydrolase (PITPPH)
   H2O + 1-phosphatidyl-1D-myo-inositol 3,4,5-trisphosphate(7-) ⇌ phosphatidylinositol 4,5-bisphosphate + phosphate  (cytosol)
   Genes: WP_000491501.1

11. ATP:1-phosphatidyl-1D-myo-inositol-4-phosphate 5-phosphotransferase (PMIPPT)
   ATP + 1-phosphatidyl-1D-myo-inositol 4-phosphate(3-) ⇌ ADP + H+ + phosphatidylinositol 4,5-bisphosphate  (cytosol)
   Genes: WP_000193393.1 or WP_000818618.1

Genes: BD97_RS00810, WP_000589423.1, BD97_RS17810, WP_000570540.1, BD97_RS09905, WP_001132955.1, BD97_RS00115, WP_000491501.1, WP_000193393.1, WP_000818618.1